L_lactis_3A (DriesClose/Validation-PaRMMoSaHN): formaldehyde oxidation I
Organism: an organism or community that the file does not name
8 reactions and 3 genes.

- D-glucose-6-phosphate ⇌ D-fructose-6-phosphate in the cytosol. D-glucose-6-phosphate aldose-ketose-isomerase (EC 5.3.1.9), encoded by EABAIN_11900. KEGG R00771; MetaNetX MNXR106678.
- beta-D-Glucose 6-phosphate ⇌ D-fructose-6-phosphate in the cytosol. beta-D-Glucose 6-phosphate ketol-isomerase (EC 5.3.1.9), encoded by EABAIN_11900.
- NADP + D-glucose-6-phosphate ⇌ H+ + NADPH + 6-phospho-D-glucono-1-5-lactone in the cytosol. D-glucose-6-phosphate:NADP+ 1-oxidoreductase (EC 1.1.1.49), encoded by EABAIN_12195. KEGG R00835; MetaNetX MNXR99907.
- H2O + 6-phospho-D-glucono-1-5-lactone → H+ + 6-Phospho-D-gluconate in the cytosol. 6-Phospho-D-glucono-1,5-lactone lactonohydrolase (EC 3.1.1.31), encoded by EABAIN_11845. KEGG R02035; MetaNetX MNXR102539.
- NADP + beta-D-Glucose 6-phosphate ⇌ H+ + NADPH + 6-phospho-D-glucono-1-5-lactone in the cytosol. beta-D-Glucose-6-phosphate:NADP+ 1-oxoreductase (EC 1.1.1.49), encoded by EABAIN_12195. KEGG R02736; MetaNetX MNXR99903.
- NADP + 6-O-phosphonato-alpha-D-glucopyranose ⇌ H+ + NADPH + 6-phospho-D-glucono-1-5-lactone in the cytosol. D-glucose-6-phosphate:NADP+ 1-oxidoreductase (EC 1.1.1.49), encoded by EABAIN_12195.
- D-glucose-6-phosphate ⇌ beta-D-Glucose 6-phosphate in the cytosol. alpha-D-Glucose 6-phosphate ketol-isomerase (EC 5.3.1.9), encoded by EABAIN_11900.
- 6-O-phosphonato-alpha-D-glucopyranose ⇌ 6-O-phosphonato-beta-D-fructofuranose in the cytosol. alpha-D-Glucose 6-phosphate ketol-isomerase (EC 5.3.1.9), encoded by EABAIN_11900.